# Metabolic pathways - Streptomyces rectiverticillatus (part 1 of 9)
KEGG pathway srk01100
Organism: Streptomyces rectiverticillatus (Prokaryotes > Bacteria > Actinomycetota > Streptomyces)
The steps and any description are KEGG's general ones. This genome's genes are matched to them by orthology.
Class: Pathway map

beta-Oxidation (module M00087, complete in this genome):
1. Palmitoyl-CoA <=> trans-Hexadec-2-enoyl-CoA. Palmitoyl-CoA + FAD <=> trans-Hexadec-2-enoyl-CoA + FADH2 (R01279, EC 1.3.8.7, 1.3.8.8). Catalysed by acyl-CoA dehydrogenase: FGW37_06970, FGW37_25075, FGW37_26180, FGW37_27240, FGW37_31200; long-chain-acyl-CoA dehydrogenase: FGW37_11590, FGW37_26960.
2. trans-Hexadec-2-enoyl-CoA <=> (S)-3-Hydroxyhexadecanoyl-CoA. (S)-3-Hydroxyhexadecanoyl-CoA <=> trans-Hexadec-2-enoyl-CoA + H2O (R04738, EC 4.2.1.17). Catalysed by enoyl-CoA hydratase: FGW37_23000; 3-hydroxyacyl-CoA dehydrogenase / enoyl-CoA hydratase / 3-hydroxybutyryl-CoA epimerase: FGW37_26950.
3. (S)-3-Hydroxyhexadecanoyl-CoA <=> 3-Oxopalmitoyl-CoA. (S)-3-Hydroxyhexadecanoyl-CoA + NAD+ <=> 3-Oxopalmitoyl-CoA + NADH + H+ (R04737, EC 1.1.1.35). Catalysed by 3-hydroxyacyl-CoA dehydrogenase / enoyl-CoA hydratase / 3-hydroxybutyryl-CoA epimerase: FGW37_26950.
4. 3-Oxopalmitoyl-CoA <=> Tetradecanoyl-CoA + Acetyl-CoA. Tetradecanoyl-CoA + Acetyl-CoA <=> CoA + 3-Oxopalmitoyl-CoA (R03991, EC 2.3.1.16). Catalysed by acetyl-CoA acyltransferase: FGW37_09965, FGW37_25350, FGW37_28050.
5. Tetradecanoyl-CoA <=> trans-Tetradec-2-enoyl-CoA. Tetradecanoyl-CoA + FAD <=> trans-Tetradec-2-enoyl-CoA + FADH2 (R03990, EC 1.3.8.7, 1.3.8.8). Catalysed by acyl-CoA dehydrogenase: FGW37_06970, FGW37_25075, FGW37_26180, FGW37_27240, FGW37_31200; long-chain-acyl-CoA dehydrogenase: FGW37_11590, FGW37_26960.
6. trans-Tetradec-2-enoyl-CoA <=> (S)-3-Hydroxytetradecanoyl-CoA. (S)-3-Hydroxytetradecanoyl-CoA <=> trans-Tetradec-2-enoyl-CoA + H2O (R04740, EC 4.2.1.17). Catalysed by enoyl-CoA hydratase: FGW37_23000; 3-hydroxyacyl-CoA dehydrogenase / enoyl-CoA hydratase / 3-hydroxybutyryl-CoA epimerase: FGW37_26950.
7. (S)-3-Hydroxytetradecanoyl-CoA <=> 3-Oxotetradecanoyl-CoA. (S)-3-Hydroxytetradecanoyl-CoA + NAD+ <=> 3-Oxotetradecanoyl-CoA + NADH (R04739, EC 1.1.1.35). Catalysed by 3-hydroxyacyl-CoA dehydrogenase / enoyl-CoA hydratase / 3-hydroxybutyryl-CoA epimerase: FGW37_26950.
8. 3-Oxotetradecanoyl-CoA <=> Lauroyl-CoA + Acetyl-CoA. Lauroyl-CoA + Acetyl-CoA <=> CoA + 3-Oxotetradecanoyl-CoA (R03858, EC 2.3.1.16). Catalysed by acetyl-CoA acyltransferase: FGW37_09965, FGW37_25350, FGW37_28050.
9. Lauroyl-CoA <=> 2-trans-Dodecenoyl-CoA. Lauroyl-CoA + FAD <=> 2-trans-Dodecenoyl-CoA + FADH2 (R03857, EC 1.3.8.7, 1.3.8.8). Catalysed by acyl-CoA dehydrogenase: FGW37_06970, FGW37_25075, FGW37_26180, FGW37_27240, FGW37_31200; long-chain-acyl-CoA dehydrogenase: FGW37_11590, FGW37_26960.
10. 2-trans-Dodecenoyl-CoA <=> (S)-3-Hydroxydodecanoyl-CoA. (S)-3-Hydroxydodecanoyl-CoA <=> 2-trans-Dodecenoyl-CoA + H2O (R04170, EC 4.2.1.17). Catalysed by enoyl-CoA hydratase: FGW37_23000; 3-hydroxyacyl-CoA dehydrogenase / enoyl-CoA hydratase / 3-hydroxybutyryl-CoA epimerase: FGW37_26950.
11. (S)-3-Hydroxydodecanoyl-CoA <=> 3-Oxododecanoyl-CoA. (S)-3-Hydroxydodecanoyl-CoA + NAD+ <=> 3-Oxododecanoyl-CoA + NADH + H+ (R04741, EC 1.1.1.35). Catalysed by 3-hydroxyacyl-CoA dehydrogenase / enoyl-CoA hydratase / 3-hydroxybutyryl-CoA epimerase: FGW37_26950.
12. 3-Oxododecanoyl-CoA <=> Decanoyl-CoA + Acetyl-CoA. Decanoyl-CoA + Acetyl-CoA <=> CoA + 3-Oxododecanoyl-CoA (R04742, EC 2.3.1.16). Catalysed by acetyl-CoA acyltransferase: FGW37_09965, FGW37_25350, FGW37_28050.
13. Decanoyl-CoA <=> trans-Dec-2-enoyl-CoA. Decanoyl-CoA + FAD <=> trans-Dec-2-enoyl-CoA + FADH2 (R04754, EC 1.3.8.7, 1.3.8.8). Catalysed by acyl-CoA dehydrogenase: FGW37_06970, FGW37_25075, FGW37_26180, FGW37_27240, FGW37_31200; long-chain-acyl-CoA dehydrogenase: FGW37_11590, FGW37_26960.
14. trans-Dec-2-enoyl-CoA <=> (S)-Hydroxydecanoyl-CoA. (S)-Hydroxydecanoyl-CoA <=> trans-Dec-2-enoyl-CoA + H2O (R04744, EC 4.2.1.17). Catalysed by enoyl-CoA hydratase: FGW37_23000; 3-hydroxyacyl-CoA dehydrogenase / enoyl-CoA hydratase / 3-hydroxybutyryl-CoA epimerase: FGW37_26950.
15. (S)-Hydroxydecanoyl-CoA <=> 3-Oxodecanoyl-CoA. Reaction R04743. No gene is listed for this step.
16. 3-Oxodecanoyl-CoA <=> Octanoyl-CoA + Acetyl-CoA. Octanoyl-CoA + Acetyl-CoA <=> CoA + 3-Oxodecanoyl-CoA (R03778, EC 2.3.1.16). Catalysed by acetyl-CoA acyltransferase: FGW37_09965, FGW37_25350, FGW37_28050.
17. Octanoyl-CoA <=> trans-Oct-2-enoyl-CoA. Octanoyl-CoA + FAD <=> trans-Oct-2-enoyl-CoA + FADH2 (R03777, EC 1.3.8.7, 1.3.8.8). Catalysed by acyl-CoA dehydrogenase: FGW37_06970, FGW37_25075, FGW37_26180, FGW37_27240, FGW37_31200; long-chain-acyl-CoA dehydrogenase: FGW37_11590, FGW37_26960.
18. trans-Oct-2-enoyl-CoA <=> (S)-3-Hydroxyoctanoyl-CoA. (S)-3-Hydroxyoctanoyl-CoA <=> trans-Oct-2-enoyl-CoA + H2O (R04746, EC 4.2.1.17). Catalysed by enoyl-CoA hydratase: FGW37_23000; 3-hydroxyacyl-CoA dehydrogenase / enoyl-CoA hydratase / 3-hydroxybutyryl-CoA epimerase: FGW37_26950.
19. (S)-3-Hydroxyoctanoyl-CoA <=> 3-Oxooctanoyl-CoA. (S)-3-Hydroxyoctanoyl-CoA + NAD+ <=> 3-Oxooctanoyl-CoA + NADH + H+ (R04745, EC 1.1.1.35). Catalysed by 3-hydroxyacyl-CoA dehydrogenase / enoyl-CoA hydratase / 3-hydroxybutyryl-CoA epimerase: FGW37_26950.
20. 3-Oxooctanoyl-CoA <=> Hexanoyl-CoA + Acetyl-CoA. Hexanoyl-CoA + Acetyl-CoA <=> CoA + 3-Oxooctanoyl-CoA (R04747, EC 2.3.1.16). Catalysed by acetyl-CoA acyltransferase: FGW37_09965, FGW37_25350, FGW37_28050.
21. Hexanoyl-CoA <=> trans-Hex-2-enoyl-CoA. Hexanoyl-CoA + FAD <=> trans-Hex-2-enoyl-CoA + FADH2 (R04751, EC 1.3.8.5, 1.3.8.7, 1.3.8.8). Catalysed by acyl-CoA dehydrogenase: FGW37_06970, FGW37_25075, FGW37_26180, FGW37_27240, FGW37_31200; long-chain-acyl-CoA dehydrogenase: FGW37_11590, FGW37_26960; short-chain 2-methylacyl-CoA dehydrogenase: FGW37_30950.
22. trans-Hex-2-enoyl-CoA <=> (S)-Hydroxyhexanoyl-CoA. (S)-Hydroxyhexanoyl-CoA <=> trans-Hex-2-enoyl-CoA + H2O (R04749, EC 4.2.1.17). Catalysed by enoyl-CoA hydratase: FGW37_23000; 3-hydroxyacyl-CoA dehydrogenase / enoyl-CoA hydratase / 3-hydroxybutyryl-CoA epimerase: FGW37_26950.
23. (S)-Hydroxyhexanoyl-CoA <=> 3-Oxohexanoyl-CoA. (S)-Hydroxyhexanoyl-CoA + NAD+ <=> 3-Oxohexanoyl-CoA + NADH + H+ (R04748, EC 1.1.1.35). Catalysed by 3-hydroxyacyl-CoA dehydrogenase / enoyl-CoA hydratase / 3-hydroxybutyryl-CoA epimerase: FGW37_26950.
24. 3-Oxohexanoyl-CoA <=> Butanoyl-CoA + Acetyl-CoA. Acetyl-CoA + Butanoyl-CoA <=> CoA + 3-Oxohexanoyl-CoA (R01177, EC 2.3.1.16, 2.3.1.9). Catalysed by acetyl-CoA C-acetyltransferase: FGW37_03515, FGW37_12850, FGW37_22715, FGW37_26955; acetyl-CoA acyltransferase: FGW37_09965, FGW37_25350, FGW37_28050.
25. Butanoyl-CoA <=> Crotonoyl-CoA. Butanoyl-CoA + FAD <=> FADH2 + Crotonoyl-CoA (R01175, EC 1.3.8.7). Catalysed by acyl-CoA dehydrogenase: FGW37_06970, FGW37_25075, FGW37_26180, FGW37_27240, FGW37_31200; short-chain 2-methylacyl-CoA dehydrogenase: FGW37_30950.
26. Crotonoyl-CoA <=> (S)-3-Hydroxybutanoyl-CoA. (S)-3-Hydroxybutanoyl-CoA <=> Crotonoyl-CoA + H2O (R03026, EC 4.2.1.17). Catalysed by enoyl-CoA hydratase: FGW37_23000; 3-hydroxyacyl-CoA dehydrogenase / enoyl-CoA hydratase / 3-hydroxybutyryl-CoA epimerase: FGW37_26950.
27. (S)-3-Hydroxybutanoyl-CoA <=> Acetoacetyl-CoA. (S)-3-Hydroxybutanoyl-CoA + NAD+ <=> Acetoacetyl-CoA + NADH + H+ (R01975, EC 1.1.1.35). Catalysed by 3-hydroxyacyl-CoA dehydrogenase / enoyl-CoA hydratase / 3-hydroxybutyryl-CoA epimerase: FGW37_26950.
28. Acetoacetyl-CoA <=> Acetyl-CoA. 2 Acetyl-CoA <=> CoA + Acetoacetyl-CoA (R00238, EC 2.3.1.16, 2.3.1.9). Catalysed by acetyl-CoA C-acetyltransferase: FGW37_03515, FGW37_12850, FGW37_22715, FGW37_26955; acetyl-CoA acyltransferase: FGW37_09965, FGW37_25350, FGW37_28050.

Citrate cycle (TCA cycle, Krebs cycle) (module M00009, complete in this genome):
1. Acetyl-CoA + Oxaloacetate <=> Citrate. Citrate + CoA <=> Acetyl-CoA + H2O + Oxaloacetate (R00351, EC 2.3.3.1). Catalysed by citrate synthase: FGW37_03195, FGW37_11510, FGW37_19715, FGW37_24540, FGW37_24545.
2. Citrate <=> Isocitrate. Citrate <=> cis-Aconitate + H2O (R01325, EC 4.2.1.3). Catalysed by aconitate hydratase A / 2-methylisocitrate dehydratase: acnA (FGW37_03180), acnA (FGW37_25125). Then: Isocitrate <=> cis-Aconitate + H2O (R01900, EC 4.2.1.3). Catalysed by aconitate hydratase A / 2-methylisocitrate dehydratase: acnA. Alternatively: Citrate <=> Isocitrate (R01324, EC 4.2.1.3). Catalysed by aconitate hydratase A / 2-methylisocitrate dehydratase: acnA.
3. Isocitrate <=> 2-Oxoglutarate. Isocitrate + NADP+ <=> Oxalosuccinate + NADPH + H+ (R01899, EC 1.1.1.42). Catalysed by isocitrate dehydrogenase: FGW37_06425, FGW37_20080. Then: Oxalosuccinate <=> 2-Oxoglutarate + CO2 (R00268, EC 1.1.1.42). Catalysed by isocitrate dehydrogenase: FGW37_06425, FGW37_20080. Alternatively: Isocitrate + NADP+ <=> 2-Oxoglutarate + CO2 + NADPH + H+ (R00267, EC 1.1.1.42). Catalysed by isocitrate dehydrogenase: FGW37_06425, FGW37_20080.
4. 2-Oxoglutarate + Enzyme N6-(lipoyl)lysine => [Dihydrolipoyllysine-residue succinyltransferase] S-succinyldihydrolipoyllysine. 2-Oxoglutarate + Thiamin diphosphate <=> 3-Carboxy-1-hydroxypropyl-ThPP + CO2 (R00621, EC 1.2.4.2). Catalysed by multifunctional 2-oxoglutarate metabolism enzyme: FGW37_22210. Then: 3-Carboxy-1-hydroxypropyl-ThPP + Enzyme N6-(lipoyl)lysine <=> [Dihydrolipoyllysine-residue succinyltransferase] S-succinyldihydrolipoyllysine + Thiamin diphosphate (R03316, EC 1.2.4.2). Catalysed by multifunctional 2-oxoglutarate metabolism enzyme: FGW37_22210. Alternatively: 2-Oxoglutarate + Enzyme N6-(lipoyl)lysine <=> [Dihydrolipoyllysine-residue succinyltransferase] S-succinyldihydrolipoyllysine + CO2 (R01700, EC 1.2.4.2). Catalysed by multifunctional 2-oxoglutarate metabolism enzyme: FGW37_22210.
5. [Dihydrolipoyllysine-residue succinyltransferase] S-succinyldihydrolipoyllysine => Succinyl-CoA + Enzyme N6-(dihydrolipoyl)lysine. Succinyl-CoA + Enzyme N6-(dihydrolipoyl)lysine <=> CoA + [Dihydrolipoyllysine-residue succinyltransferase] S-succinyldihydrolipoyllysine (R02570, EC 2.3.1.61). Catalysed by multifunctional 2-oxoglutarate metabolism enzyme: FGW37_22210.
6. Enzyme N6-(dihydrolipoyl)lysine <=> Enzyme N6-(lipoyl)lysine. Enzyme N6-(dihydrolipoyl)lysine + NAD+ <=> Enzyme N6-(lipoyl)lysine + NADH + H+ (R07618, EC 1.8.1.4). Catalysed by dihydrolipoyl dehydrogenase: lpdA (FGW37_09185), lpdA (FGW37_25565).
  Alternative to steps 4-5: 2-Oxoglutarate <=> Succinyl-CoA. 2 Reduced ferredoxin + Succinyl-CoA + CO2 + 2 H+ <=> 2 Oxidized ferredoxin + 2-Oxoglutarate + CoA (R01197, EC 1.2.7.11, 1.2.7.3). Catalysed by 2-oxoglutarate/2-oxoacid ferredoxin oxidoreductase subunit alpha: FGW37_14495; 2-oxoglutarate/2-oxoacid ferredoxin oxidoreductase subunit beta: FGW37_14500.
7. Succinyl-CoA <=> Succinate. ATP + Succinate + CoA <=> ADP + Orthophosphate + Succinyl-CoA (R00405, EC 6.2.1.5). Catalysed by succinyl-CoA synthetase alpha subunit: sucD (FGW37_20035); succinyl-CoA synthetase beta subunit: sucC (FGW37_20030).
8. Succinate <=> Fumarate. Quinone + Succinate <=> Hydroquinone + Fumarate (R02164, EC 1.3.5.1). Catalysed by succinate dehydrogenase flavoprotein subunit: FGW37_11425, FGW37_20220, FGW37_21220; succinate dehydrogenase iron-sulfur subunit: FGW37_11430, FGW37_20215, FGW37_21225; succinate dehydrogenase cytochrome b subunit: FGW37_11420, sdhC (FGW37_20230); succinate dehydrogenase membrane anchor subunit: FGW37_20225.
9. Fumarate <=> (S)-Malate. (S)-Malate <=> Fumarate + H2O (R01082, EC 4.2.1.2). Catalysed by fumarate hydratase, class I: FGW37_21085; fumarate hydratase, class II: FGW37_21075.
10. (S)-Malate <=> Oxaloacetate. (S)-Malate + NAD+ <=> Oxaloacetate + NADH + H+ (R00342, EC 1.1.1.37). Catalysed by malate dehydrogenase: FGW37_20090.

Pentose phosphate pathway (Pentose phosphate cycle) (module M00004, complete in this genome):
1. beta-D-Glucose 6-phosphate <=> D-Glucono-1,5-lactone 6-phosphate. beta-D-Glucose 6-phosphate + NADP+ <=> D-Glucono-1,5-lactone 6-phosphate + NADPH + H+ (R02736, EC 1.1.1.363, 1.1.1.49). Catalysed by glucose-6-phosphate 1-dehydrogenase: FGW37_08085. Alternatively: beta-D-Glucose 6-phosphate + NAD+ <=> D-Glucono-1,5-lactone 6-phosphate + NADH + H+ (R10907, EC 1.1.1.363). Catalysed by glucose-6-phosphate 1-dehydrogenase: FGW37_08085.
2. D-Glucono-1,5-lactone 6-phosphate <=> 6-Phospho-D-gluconate. D-Glucono-1,5-lactone 6-phosphate + H2O <=> 6-Phospho-D-gluconate (R02035, EC 3.1.1.31). Catalysed by 6-phosphogluconolactonase: pgl (FGW37_08095).
3. 6-Phospho-D-gluconate <=> D-Ribulose 5-phosphate. 6-Phospho-D-gluconate + NADP+ <=> D-Ribulose 5-phosphate + CO2 + NADPH + H+ (R01528, EC 1.1.1.44). Catalysed by 6-phosphogluconate dehydrogenase: gnd (FGW37_16580), gndA (FGW37_28700). Alternatively: 6-Phospho-D-gluconate + NAD+ <=> D-Ribulose 5-phosphate + CO2 + NADH + H+ (R10221, EC 1.1.1.343). Catalysed by 6-phosphogluconate dehydrogenase: gnd, gndA.
4. D-Ribulose 5-phosphate <=> D-Xylulose 5-phosphate (R01529, EC 5.1.3.1). Catalysed by ribulose-phosphate 3-epimerase: rpe (FGW37_05855).
5. From the product of step 3: D-Ribulose 5-phosphate <=> D-Ribose 5-phosphate. D-Ribose 5-phosphate <=> D-Ribulose 5-phosphate (R01056, EC 5.3.1.6). Catalysed by ribose 5-phosphate isomerase B: FGW37_11100.
6. D-Ribose 5-phosphate + D-Xylulose 5-phosphate <=> Sedoheptulose 7-phosphate + D-Glyceraldehyde 3-phosphate. Sedoheptulose 7-phosphate + D-Glyceraldehyde 3-phosphate <=> D-Ribose 5-phosphate + D-Xylulose 5-phosphate (R01641, EC 2.2.1.1). Catalysed by transketolase: FGW37_08075.
7. Sedoheptulose 7-phosphate + D-Glyceraldehyde 3-phosphate <=> D-Erythrose 4-phosphate + D-Fructose 6-phosphate (R08575, EC 2.2.1.2). Catalysed by transaldolase: tal (FGW37_08080), FGW37_17505, FGW37_17510, FGW37_24770, tal (FGW37_24795).
8. D-Erythrose 4-phosphate + D-Xylulose 5-phosphate <=> D-Fructose 6-phosphate + D-Glyceraldehyde 3-phosphate. D-Fructose 6-phosphate + D-Glyceraldehyde 3-phosphate <=> D-Erythrose 4-phosphate + D-Xylulose 5-phosphate (R01067, EC 2.2.1.1). Catalysed by transketolase: FGW37_08075.
9. D-Fructose 6-phosphate <=> alpha-D-Glucose 6-phosphate. alpha-D-Glucose 6-phosphate <=> D-Fructose 6-phosphate (R13199, EC 5.3.1.9). Catalysed by glucose-6-phosphate isomerase: FGW37_08100.
10. alpha-D-Glucose 6-phosphate <=> beta-D-Glucose 6-phosphate (R02739, EC 5.3.1.9). Catalysed by glucose-6-phosphate isomerase: FGW37_08100.

Undecylprodigiosin biosynthesis, L-proline => undecylprodigiosin (module M00838, complete in this genome):
1. L-Proline <=> L-Prolyl-[pcp]. L-Proline + Peptidyl-carrier protein + ATP <=> L-Prolyl-[pcp] + AMP + Diphosphate (R06746, EC 6.2.1.53). Catalysed by L-proline---[L-prolyl-carrier protein] ligase: FGW37_26810; peptidyl carrier protein: FGW37_26820.
2. L-Prolyl-[pcp] <=> Pyrrole-2-carbonyl-[pcp]. L-Prolyl-[pcp] + 2 Electron-transferring flavoprotein <=> Pyrrole-2-carbonyl-[pcp] + 2 Reduced electron-transferring flavoprotein (R06747, EC 1.3.8.14). Catalysed by L-prolyl-PCP dehydrogenase: FGW37_26865.
3. Pyrrole-2-carbonyl-[pcp] <=> Pyrrolyl-2-carboxyl-S-[acyl-carrier protein]. Pyrrole-2-carbonyl-[pcp] + Acyl-carrier protein <=> Pyrrolyl-2-carboxyl-S-[acyl-carrier protein] + Peptidyl-carrier protein (R11665, EC 2.3.1.-). Catalysed by beta-ketoacyl ACP synthase: FGW37_26870.
4. Pyrrolyl-2-carboxyl-S-[acyl-carrier protein] <=> 4-Hydroxy-2,2'-bipyrrole-5-methanol. Pyrrolyl-2-carboxyl-S-[acyl-carrier protein] + Malonyl-CoA + L-Serine <=> 4-Hydroxy-2,2'-bipyrrole-5-methanol + CoA + Acyl-carrier protein + 2 CO2 + H2O (R11667). Catalysed by 4-hydroxy-2,2'-bipyrrole-5-methanol synthase: FGW37_26815.
5. 4-Hydroxy-2,2'-bipyrrole-5-methanol <=> 4-Hydroxy-2,2'-bipyrrole-5-carbaldehyde. 4-Hydroxy-2,2'-bipyrrole-5-methanol + NADP+ <=> 4-Hydroxy-2,2'-bipyrrole-5-carbaldehyde + NADPH + H+ (R11668). Catalysed by 4-hydroxy-2,2'-bipyrrole-5-methanol dehydrogenase: FGW37_26850. Alternatively: 4-Hydroxy-2,2'-bipyrrole-5-methanol + NAD+ <=> 4-Hydroxy-2,2'-bipyrrole-5-carbaldehyde + NADH + H+ (R11669). Catalysed by 4-hydroxy-2,2'-bipyrrole-5-methanol dehydrogenase: FGW37_26850.
6. 4-Hydroxy-2,2'-bipyrrole-5-carbaldehyde <=> 4-Methoxy-2,2'-bipyrrole-5-carbaldehyde. 4-Hydroxy-2,2'-bipyrrole-5-carbaldehyde + S-Adenosyl-L-methionine <=> 4-Methoxy-2,2'-bipyrrole-5-carbaldehyde + S-Adenosyl-L-homocysteine (R11670, EC 2.1.1.-). Catalysed by 4-hydroxy-2,2'-bipyrrole-5-carbaldehyde O-methyltransferase: FGW37_26785.
7. New starting compound: Dodecanoyl-[acyl-carrier protein] <=> Dodecanoic acid. Dodecanoyl-[acyl-carrier protein] + H2O <=> Acyl-carrier protein + Dodecanoic acid (R04014, EC 3.1.2.14, 3.1.2.21). Catalysed by thioesterase: FGW37_26790.
8. Dodecanoic acid <=> 4-Keto-2-undecylpyrroline. Dodecanoic acid + Malonyl-CoA + Glycine <=> 4-Keto-2-undecylpyrroline + 2 H2O + 2 CO2 + CoA (R11664). Catalysed by polyketide synthase: FGW37_26800.
9. 4-Keto-2-undecylpyrroline <=> 2-Undecylpyrrole. 4-Keto-2-undecylpyrroline + NADPH + H+ <=> 2-Undecylpyrrole + NADP+ + H2O (R11663). Catalysed by oxidoreductase: FGW37_26795. Alternatively: 4-Keto-2-undecylpyrroline + NADH + H+ <=> 2-Undecylpyrrole + NAD+ + H2O (R11666). Catalysed by oxidoreductase: FGW37_26795.
10. 4-Methoxy-2,2'-bipyrrole-5-carbaldehyde + 2-Undecylpyrrole <=> Undecylprodigiosin. 4-Methoxy-2,2'-bipyrrole-5-carbaldehyde + 2-Undecylpyrrole + ATP <=> Undecylprodigiosin + ADP + Orthophosphate (R11673). Catalysed by prodigiosin/undecylprodigiosin synthetase: FGW37_26780.

Valine/isoleucine biosynthesis, pyruvate => valine / 2-oxobutanoate => isoleucine (module M00019, complete in this genome):
1. Pyruvate <=> (S)-2-Acetolactate. (S)-2-Acetolactate + CO2 <=> 2 Pyruvate (R00226, EC 2.2.1.6). Catalysed by acetolactate synthase I/II/III large subunit: FGW37_23230; acetolactate synthase I/III small subunit: ilvN (FGW37_23235).
2. (S)-2-Acetolactate <=> 3-Hydroxy-3-methyl-2-oxobutanoic acid (R05071, EC 1.1.1.86). Catalysed by ketol-acid reductoisomerase: ilvC (FGW37_23240).
3. 3-Hydroxy-3-methyl-2-oxobutanoic acid => (R)-2,3-Dihydroxy-3-methylbutanoate. (R)-2,3-Dihydroxy-3-methylbutanoate + NADP+ <=> 3-Hydroxy-3-methyl-2-oxobutanoic acid + NADPH + H+ (R04440, EC 1.1.1.86). Catalysed by ketol-acid reductoisomerase: ilvC.
  Alternative to steps 2-3: (S)-2-Acetolactate => (R)-2,3-Dihydroxy-3-methylbutanoate. (R)-2,3-Dihydroxy-3-methylbutanoate + NADP+ <=> (S)-2-Acetolactate + NADPH + H+ (R04439, EC 1.1.1.86). Catalysed by ketol-acid reductoisomerase: ilvC.
4. (R)-2,3-Dihydroxy-3-methylbutanoate <=> 3-Methyl-2-oxobutanoic acid. (R)-2,3-Dihydroxy-3-methylbutanoate <=> 3-Methyl-2-oxobutanoic acid + H2O (R04441, EC 4.2.1.9). Catalysed by dihydroxy-acid dehydratase: ilvD (FGW37_18610).
5. 3-Methyl-2-oxobutanoic acid <=> L-Valine. L-Valine + 2-Oxoglutarate <=> 3-Methyl-2-oxobutanoic acid + L-Glutamate (R01214, EC 2.6.1.42). Catalysed by branched-chain amino acid aminotransferase: FGW37_06235, FGW37_23320.
6. New starting compound: 2-Oxobutanoate <=> (S)-2-Aceto-2-hydroxybutanoate. Pyruvate + 2-Oxobutanoate <=> (S)-2-Aceto-2-hydroxybutanoate + CO2 (R08648, EC 2.2.1.6). Catalysed by acetolactate synthase I/II/III large subunit: FGW37_23230; acetolactate synthase I/III small subunit: ilvN.
7. (S)-2-Aceto-2-hydroxybutanoate <=> (R)-3-Hydroxy-3-methyl-2-oxopentanoate (R05069, EC 1.1.1.86). Catalysed by ketol-acid reductoisomerase: ilvC.
8. (R)-3-Hydroxy-3-methyl-2-oxopentanoate => (R)-2,3-Dihydroxy-3-methylpentanoate. (R)-2,3-Dihydroxy-3-methylpentanoate + NADP+ <=> (R)-3-Hydroxy-3-methyl-2-oxopentanoate + NADPH + H+ (R05068, EC 1.1.1.86). Catalysed by ketol-acid reductoisomerase: ilvC.
9. (R)-2,3-Dihydroxy-3-methylpentanoate <=> (S)-3-Methyl-2-oxopentanoic acid. (R)-2,3-Dihydroxy-3-methylpentanoate <=> (S)-3-Methyl-2-oxopentanoic acid + H2O (R05070, EC 4.2.1.9). Catalysed by dihydroxy-acid dehydratase: ilvD.
10. (S)-3-Methyl-2-oxopentanoic acid <=> L-Isoleucine. L-Isoleucine + 2-Oxoglutarate <=> (S)-3-Methyl-2-oxopentanoic acid + L-Glutamate (R02199, EC 2.6.1.42). Catalysed by branched-chain amino acid aminotransferase: FGW37_06235, FGW37_23320.

De novo purine biosynthesis, PRPP + glutamine => IMP (module M00048, complete in this genome):
1. 5-Phospho-alpha-D-ribose 1-diphosphate + L-Glutamine <=> 5-Phosphoribosylamine. 5-Phosphoribosylamine + Diphosphate + L-Glutamate <=> L-Glutamine + 5-Phospho-alpha-D-ribose 1-diphosphate + H2O (R01072, EC 2.4.2.14). Catalysed by amidophosphoribosyltransferase: FGW37_15240.
2. 5-Phosphoribosylamine <=> 5'-Phosphoribosylglycinamide. ATP + 5-Phosphoribosylamine + Glycine <=> ADP + Orthophosphate + 5'-Phosphoribosylglycinamide (R04144, EC 6.3.4.13). Catalysed by phosphoribosylamine---glycine ligase: purD (FGW37_15350).
3. 5'-Phosphoribosylglycinamide <=> 5'-Phosphoribosyl-N-formylglycinamide. 10-Formyltetrahydrofolate + 5'-Phosphoribosylglycinamide <=> Tetrahydrofolate + 5'-Phosphoribosyl-N-formylglycinamide (R04325, EC 2.1.2.2). Catalysed by phosphoribosylglycinamide formyltransferase 1: FGW37_20055.
4. 5'-Phosphoribosyl-N-formylglycinamide <=> 2-(Formamido)-N1-(5'-phosphoribosyl)acetamidine. ATP + 5'-Phosphoribosyl-N-formylglycinamide + L-Glutamine + H2O <=> ADP + Orthophosphate + 2-(Formamido)-N1-(5'-phosphoribosyl)acetamidine + L-Glutamate (R04463, EC 6.3.5.3). Catalysed by phosphoribosylformylglycinamidine synthase subunit PurS: purS (FGW37_15270); phosphoribosylformylglycinamidine synthase subunit PurQ / glutaminase: purQ (FGW37_15265); phosphoribosylformylglycinamidine synthase subunit PurL: purL (FGW37_15260).
5. 2-(Formamido)-N1-(5'-phosphoribosyl)acetamidine <=> Aminoimidazole ribotide. ATP + 2-(Formamido)-N1-(5'-phosphoribosyl)acetamidine <=> ADP + Orthophosphate + Aminoimidazole ribotide (R04208, EC 6.3.3.1). Catalysed by phosphoribosylformylglycinamidine cyclo-ligase: FGW37_15235.
6. Aminoimidazole ribotide <=> 5-Carboxyamino-1-(5-phospho-D-ribosyl)imidazole. ATP + Aminoimidazole ribotide + HCO3- <=> ADP + Orthophosphate + 5-Carboxyamino-1-(5-phospho-D-ribosyl)imidazole (R07404, EC 6.3.4.18). Catalysed by 5-(carboxyamino)imidazole ribonucleotide synthase: FGW37_12725.
7. 5-Carboxyamino-1-(5-phospho-D-ribosyl)imidazole <=> 1-(5-Phospho-D-ribosyl)-5-amino-4-imidazolecarboxylate (R07405, EC 5.4.99.18). Catalysed by 5-(carboxyamino)imidazole ribonucleotide mutase: purE (FGW37_12720).
8. 1-(5-Phospho-D-ribosyl)-5-amino-4-imidazolecarboxylate <=> 1-(5'-Phosphoribosyl)-5-amino-4-(N-succinocarboxamide)-imidazole. ATP + 1-(5-Phospho-D-ribosyl)-5-amino-4-imidazolecarboxylate + L-Aspartate <=> ADP + Orthophosphate + 1-(5'-Phosphoribosyl)-5-amino-4-(N-succinocarboxamide)-imidazole (R04591, EC 6.3.2.6). Catalysed by phosphoribosylaminoimidazole-succinocarboxamide synthase: FGW37_15335.
9. 1-(5'-Phosphoribosyl)-5-amino-4-(N-succinocarboxamide)-imidazole <=> 1-(5'-Phosphoribosyl)-5-amino-4-imidazolecarboxamide. 1-(5'-Phosphoribosyl)-5-amino-4-(N-succinocarboxamide)-imidazole <=> Fumarate + 1-(5'-Phosphoribosyl)-5-amino-4-imidazolecarboxamide (R04559, EC 4.3.2.2). Catalysed by adenylosuccinate lyase: FGW37_04135.
10. 1-(5'-Phosphoribosyl)-5-amino-4-imidazolecarboxamide <=> 1-(5'-Phosphoribosyl)-5-formamido-4-imidazolecarboxamide. 10-Formyltetrahydrofolate + 1-(5'-Phosphoribosyl)-5-amino-4-imidazolecarboxamide <=> Tetrahydrofolate + 1-(5'-Phosphoribosyl)-5-formamido-4-imidazolecarboxamide (R04560, EC 2.1.2.3). Catalysed by phosphoribosylaminoimidazolecarboxamide formyltransferase / IMP cyclohydrolase: purH (FGW37_20060).
11. 1-(5'-Phosphoribosyl)-5-formamido-4-imidazolecarboxamide <=> IMP. IMP + H2O <=> 1-(5'-Phosphoribosyl)-5-formamido-4-imidazolecarboxamide (R01127, EC 3.5.4.10). Catalysed by phosphoribosylaminoimidazolecarboxamide formyltransferase / IMP cyclohydrolase: purH.

Glycolysis (Embden-Meyerhof pathway), glucose => pyruvate (module M00001, complete in this genome):
1. alpha-D-Glucose <=> alpha-D-Glucose 6-phosphate. ATP + alpha-D-Glucose <=> ADP + alpha-D-Glucose 6-phosphate (R01786, EC 2.7.1.2). Catalysed by glucokinase: FGW37_08950, FGW37_19335, FGW37_26005, FGW37_28605, FGW37_31160. Alternatively: Polyphosphate + alpha-D-Glucose <=> Polyphosphate + alpha-D-Glucose 6-phosphate (R02189, EC 2.7.1.63). Catalysed by polyphosphate glucokinase: FGW37_21135.
2. alpha-D-Glucose 6-phosphate <=> D-Fructose 6-phosphate. Reaction R13199 (FGW37_08100), as in step 9 of module M00004.
3. D-Fructose 6-phosphate <=> D-Fructose 1,6-bisphosphate. ATP + D-Fructose 6-phosphate <=> ADP + D-Fructose 1,6-bisphosphate (R00756, EC 2.7.1.11). Catalysed by ATP-dependent phosphofructokinase / diphosphate-dependent phosphofructokinase: FGW37_03960, FGW37_08915, FGW37_22845.
4. D-Fructose 1,6-bisphosphate <=> Glycerone phosphate + D-Glyceraldehyde 3-phosphate (R01068, EC 4.1.2.13). Catalysed by fructose-bisphosphate aldolase, class II: fbaA (FGW37_15430), FGW37_19320.
5. Glycerone phosphate <=> D-Glyceraldehyde 3-phosphate. D-Glyceraldehyde 3-phosphate <=> Glycerone phosphate (R01015, EC 5.3.1.1). Catalysed by triosephosphate isomerase (TIM): FGW37_08115.
6. D-Glyceraldehyde 3-phosphate <=> 3-Phospho-D-glyceroyl phosphate. D-Glyceraldehyde 3-phosphate + Orthophosphate + NAD+ <=> 3-Phospho-D-glyceroyl phosphate + NADH + H+ (R01061, EC 1.2.1.12). Catalysed by glyceraldehyde 3-phosphate dehydrogenase (phosphorylating): gap (FGW37_08125), gap (FGW37_30065), FGW37_31165.
7. 3-Phospho-D-glyceroyl phosphate <=> 3-Phospho-D-glycerate. ATP + 3-Phospho-D-glycerate <=> ADP + 3-Phospho-D-glyceroyl phosphate (R01512, EC 2.7.2.3). Catalysed by phosphoglycerate kinase: FGW37_08120.
8. 3-Phospho-D-glycerate <=> 2-Phospho-D-glycerate. 2-Phospho-D-glycerate <=> 3-Phospho-D-glycerate (R01518, EC 5.4.2.11). Catalysed by 2,3-bisphosphoglycerate-dependent phosphoglycerate mutase: FGW37_19095.
9. 2-Phospho-D-glycerate <=> Phosphoenolpyruvate. 2-Phospho-D-glycerate <=> Phosphoenolpyruvate + H2O (R00658, EC 4.2.1.11). Catalysed by enolase 1/2/3: FGW37_12915.
10. Phosphoenolpyruvate <=> Pyruvate. ATP + Pyruvate <=> ADP + Phosphoenolpyruvate (R00200, EC 2.7.1.40). Catalysed by pyruvate kinase: pyk (FGW37_08365), pyk (FGW37_22830).

Histidine biosynthesis, PRPP => histidine (module M00026, complete in this genome):
1. 5-Phospho-alpha-D-ribose 1-diphosphate <=> 1-(5-Phospho-D-ribosyl)-ATP. 1-(5-Phospho-D-ribosyl)-ATP + Diphosphate <=> ATP + 5-Phospho-alpha-D-ribose 1-diphosphate (R01071, EC 2.4.2.17). Catalysed by ATP phosphoribosyltransferase: FGW37_05730.
2. 1-(5-Phospho-D-ribosyl)-ATP <=> Phosphoribosyl-AMP. 1-(5-Phospho-D-ribosyl)-ATP + H2O <=> Phosphoribosyl-AMP + Diphosphate (R04035, EC 3.6.1.31). Catalysed by phosphoribosyl-ATP pyrophosphohydrolase: FGW37_05725.
3. Phosphoribosyl-AMP <=> 5-(5-Phospho-D-ribosylaminoformimino)-1-(5-phosphoribosyl)-imidazole-4-carboxamide. Phosphoribosyl-AMP + H2O <=> 5-(5-Phospho-D-ribosylaminoformimino)-1-(5-phosphoribosyl)-imidazole-4-carboxamide (R04037, EC 3.5.4.19). Catalysed by phosphoribosyl-AMP cyclohydrolase: hisI (FGW37_08540).
4. 5-(5-Phospho-D-ribosylaminoformimino)-1-(5-phosphoribosyl)-imidazole-4-carboxamide <=> N-(5'-Phospho-D-1'-ribulosylformimino)-5-amino-1-(5''-phospho-D-ribosyl)-4-imidazolecarboxamide (R04640, EC 5.3.1.16). Catalysed by phosphoribosyl isomerase A: priA (FGW37_08570).
5. N-(5'-Phospho-D-1'-ribulosylformimino)-5-amino-1-(5''-phospho-D-ribosyl)-4-imidazolecarboxamide <=> D-erythro-1-(Imidazol-4-yl)glycerol 3-phosphate. N-(5'-Phospho-D-1'-ribulosylformimino)-5-amino-1-(5''-phospho-D-ribosyl)-4-imidazolecarboxamide + L-Glutamine <=> D-erythro-1-(Imidazol-4-yl)glycerol 3-phosphate + 1-(5'-Phosphoribosyl)-5-amino-4-imidazolecarboxamide + L-Glutamate (R04558, EC 4.3.2.10). Catalysed by imidazole glycerol-phosphate synthase subunit HisF: hisF (FGW37_08560); imidazole glycerol-phosphate synthase subunit HisH: hisH (FGW37_08575).
6. D-erythro-1-(Imidazol-4-yl)glycerol 3-phosphate <=> 3-(Imidazol-4-yl)-2-oxopropyl phosphate. D-erythro-1-(Imidazol-4-yl)glycerol 3-phosphate <=> 3-(Imidazol-4-yl)-2-oxopropyl phosphate + H2O (R03457, EC 4.2.1.19). Catalysed by imidazoleglycerol-phosphate dehydratase: hisB (FGW37_08580).
7. 3-(Imidazol-4-yl)-2-oxopropyl phosphate <=> L-Histidinol phosphate. L-Histidinol phosphate + 2-Oxoglutarate <=> 3-(Imidazol-4-yl)-2-oxopropyl phosphate + L-Glutamate (R03243, EC 2.6.1.9). Catalysed by histidinol-phosphate aminotransferase: FGW37_07895, FGW37_08585, hisC (FGW37_16885).
8. L-Histidinol phosphate <=> L-Histidinol. L-Histidinol phosphate + H2O <=> L-Histidinol + Orthophosphate (R03013, EC 3.1.3.15). Catalysed by histidinol-phosphatase: hisN (FGW37_21815).
9. L-Histidinol <=> L-Histidinal. L-Histidinol + NAD+ <=> L-Histidinal + NADH + H+ (R03012, EC 1.1.1.23). Catalysed by histidinol dehydrogenase: hisD (FGW37_08590).
10. L-Histidinal <=> L-Histidine. L-Histidinal + H2O + NAD+ <=> L-Histidine + NADH + H+ (R01163, EC 1.1.1.23). Catalysed by histidinol dehydrogenase: hisD.

Lysine biosynthesis, succinyl-DAP pathway, aspartate => lysine (module M00016, complete in this genome):
1. L-Aspartate <=> 4-Phospho-L-aspartate. ATP + L-Aspartate <=> ADP + 4-Phospho-L-aspartate (R00480, EC 2.7.2.4). Catalysed by aspartate kinase: FGW37_17765.
2. 4-Phospho-L-aspartate <=> L-Aspartate 4-semialdehyde. L-Aspartate 4-semialdehyde + Orthophosphate + NADP+ <=> 4-Phospho-L-aspartate + NADPH + H+ (R02291, EC 1.2.1.11). Catalysed by aspartate-semialdehyde dehydrogenase: FGW37_11170, FGW37_17770.
3. L-Aspartate 4-semialdehyde <=> (2S,4S)-4-Hydroxy-2,3,4,5-tetrahydrodipicolinate. L-Aspartate 4-semialdehyde + Pyruvate <=> (2S,4S)-4-Hydroxy-2,3,4,5-tetrahydrodipicolinate + H2O (R10147, EC 4.3.3.7). Catalysed by 4-hydroxy-tetrahydrodipicolinate synthase: dapA (FGW37_07985), dapA (FGW37_24125), FGW37_26150, FGW37_26975.
